One subsystem of ModelinRefCondition_adocbl_c (bgoli/cbmpy-dev), a genome-scale metabolic model of an organism or community that the file does not name: 3 reactions.
The model file names no subsystems; reactions are grouped by the subsystem or pathway that their identifiers have in BiGG, VMH, KEGG or MetaCyc, so a group may be only a fragment of its pathway.

reaction | equation | compartment | EC | gene rule | PMID
methylglyoxal synthase | Dihydroxyacetone phosphate → Phosphate + Methylglyoxal | cytosol | 4.2.3.3 | - | -
lactoylglutathione lyase | Reduced glutathione + Methylglyoxal ⇌ (R)-S-Lactoylglutathione | cytosol | 4.4.1.5 | - | -
hydroxyacylglutathione hydrolase | H2O + (R)-S-Lactoylglutathione → H+ + Reduced glutathione + D-Lactate | cytosol | 3.1.2.6 | - | -

Subsystem: Methylglyoxal Metabolism